One subsystem of Recon3D_consistent (saracardoso/Metabolic_Models), a genome-scale metabolic model of Homo sapiens: 93 reactions and 38 genes.
The model file names no subsystems; reactions are grouped by the subsystem or pathway that their identifiers have in BiGG, VMH, KEGG or MetaCyc, so a group may be only a fragment of its pathway.

1. Leukotriene C4 carboxypeptidase
   H2O + Leukotriene C4 ER ⇌ Glycine + Leukotriene F4 cytosol  (cytosol)
   MetaNetX MNXR101247

2. Leukotriene D4 dipeptidase, EC 3.4.14.6
   H2O + Leukotriene D4 ER ⇌ Glycine + Leukotriene E4 cytosol  (cytosol)
   MetaNetX MNXR101249

3. Gamma-glutamyltransferase, EC 2.3.2.-
   L-Glutamate + Leukotriene E4 cytosol ⇌ H2O + Leukotriene F4 cytosol  (cytosol)
   MetaNetX MNXR100135

4. Leukotriene C4 synthase, EC 4.4.1.20
   Reduced glutathione + Leukotriene A4 cytosol → Leukotriene C4 ER  (endoplasmic reticulum)
   Genes: LTC4S or MGST3 or LTC4S or MGST2
   Rhea 17617, 17618; KEGG R03059; MetaNetX MNXR101248

5. Gamma-glutamyltransferase 5, EC 3.4.19.14
   H2O + Leukotriene C4 ER ⇌ L-Glutamate + Leukotriene D4 ER  (endoplasmic reticulum)
   Genes: GGT5
   MetaNetX MNXR100134

6. Cytochrome p450 4F12/4F2
   H+ + Leukotriene B4(1-) + NADPH + O2 → H2O + W-hydroxyl leukotriene B4 + NADP+  (endoplasmic reticulum)
   Genes: CYP4F3 or CYP4F2 or CYP4F12
   MetaNetX MNXR102291

7. Cytochrome p450 leukotriene B4
   W-hydroxyl leukotriene B4 + NADPH + 1.5 O2 → 2 H2O + W-carboxy leukotriene B4 + NADP+  (endoplasmic reticulum)
   MetaNetX MNXR102299

8. RE3016
   H2O + H+ + W-carboxy leukotriene B4 ⇌ 20-trihydroxy-leukotriene-B4  (endoplasmic reticulum)
   MetaNetX MNXR103770

9. Aldehyde Dehydrogenase (NAD+)
   20-oxo-leukotriene B4 + H2O + NAD+ ⇌ 2 H+ + W-carboxy leukotriene B4 + NADH  (endoplasmic reticulum)
   Genes: ALDH3A2 or ALDH3A1
   MetaNetX MNXR103766

10. Alcohol Dehydrogenase
   W-hydroxyl leukotriene B4 + NAD+ ⇌ 20-oxo-leukotriene B4 + H+ + NADH  (endoplasmic reticulum)
   MetaNetX MNXR103765

11. RE3017
   20-oxo-leukotriene B4 + H2O ⇌ 20-dihydroxyleukotriene B4  (endoplasmic reticulum)
   MetaNetX MNXR103771

12. Leukotriene-B4 20-Monooxygenase
   20-dihydroxyleukotriene B4 + H+ + NADPH + O2 → 20-trihydroxy-leukotriene-B4 + H2O + NADP+  (endoplasmic reticulum)
   Genes: CYP4F2 or CYP4F3 or CYP4F22
   MetaNetX MNXR103769

13. Leukotriene-B4 20-Monooxygenase
   H+ + W-hydroxyl leukotriene B4 + NADPH + O2 → 20-dihydroxyleukotriene B4 + H2O + NADP+  (endoplasmic reticulum)
   Genes: CYP4F2 or CYP4F3 or CYP4F22
   MetaNetX MNXR103768

14. Cytochrome p450 4F8
   Arachidonic acid + H+ + NADPH + O2 → 18 hydroxy arachidonic acid + H2O + NADP+  (endoplasmic reticulum)
   Genes: CYP4F8
   MetaNetX MNXR102293

15. RE1978
   Anandamide + H2O ⇌ Arachidonic acid + Ethanolamine  (cytosol)
   MetaNetX MNXR103590

16. Arachidonate 15-lipoxygenase, EC 1.13.11.33
   Arachidonic acid + O2 → 15-Hydroperoxyeicosatetraenoic acid  (cytosol)
   Genes: ALOX15B or ALOX15
   MetaNetX MNXR95779

17. RE3490
   15-Hydroperoxyeicosatetraenoic acid ⇌ 15(S)-HEPE + H2O  (cytosol)
   MetaNetX MNXR103924

18. Arachidonate 12-lipoxygenase
   Arachidonic acid + O2 → 12-Hydroperoxyeicosa-5,8,10,14-tetraenoate  (cytosol)
   Genes: ALOX12
   MetaNetX MNXR95777

19. Arachidonate 5-lipoxygenase, EC 1.13.11.34
   Arachidonic acid + O2 → 5-Hydroperoxy-6-trans-8,11,14-cis-eicosatetraenoate  (cytosol)
   Genes: ALOX5
   MetaNetX MNXR95780

20. Arachidonate 5-lipoxygenase, EC 1.13.11.34
   5-Hydroperoxy-6-trans-8,11,14-cis-eicosatetraenoate → H2O + Leukotriene A4 cytosol  (cytosol)
   Genes: ALOX5
   MetaNetX MNXR95781

21. Leukotriene A-4 hydrolase, EC 3.3.2.6
   H2O + Leukotriene A4 cytosol → Leukotriene B4(1-)  (cytosol)
   Genes: LTA4H
   MetaNetX MNXR101246

22. Carbonyl Reductase (NADPH)
   Leukotriene B4(1-) + NAD+ ⇌ 12-oxo-leukotriene B4 + H+ + NADH  (cytosol)
   Genes: CBR3 or CBR1
   MetaNetX MNXR103764

23. RE3430C
   12-oxo-leukotriene B4 + H+ + NADH ⇌ 10,11-dihydro-12-oxo-LTB4 + NAD+  (cytosol)
   Genes: CBR1

24. Carbonyl Reductase (NADPH)
   10,11-dihydro-12-oxo-LTB4 + H+ + NADPH ⇌ 10,11-dihydro-leukotriene B4 + NADP+  (cytosol)
   Genes: CBR3 or CBR1
   MetaNetX MNXR103900

25. RE3431
   10,11-dihydro-leukotriene B4 ⇌ 10,11-dihydro-12-epi-leukotriene B4  (cytosol)
   MetaNetX MNXR103899

26. Leukotriene-B4 20-Monooxygenase
   10,11-dihydro-12-epi-leukotriene B4 + H+ + NADPH + O2 → 20-OH-10,11-dihydro-leukotriene B4 + H2O + NADP+  (cytosol)
   MetaNetX MNXR103902

27. Leukotriene-B4 20-Monooxygenase
   20-OH-10,11-dihydro-leukotriene B4 + H+ + NADPH + O2 → 10,11-dihydro-20-dihydroxy-LTB4 + H2O + NADP+  (cytosol)
   MetaNetX MNXR143344

28. Leukotriene-B4 20-Monooxygenase
   10,11-dihydro-20-dihydroxy-LTB4 + H+ + NADPH + O2 → 10,11-dihydro-20-trihydroxy-leukotriene B4 + H2O + NADP+  (cytosol)
   MetaNetX MNXR143343

29. RE3437
   10,11-dihydro-20-trihydroxy-leukotriene B4 ⇌ 20-COOH-10,11-dihydro-LTB4 + H2O + H+  (cytosol)
   MetaNetX MNXR103905

30. Carbonyl Reductase (NADPH)
   H+ + W-carboxy leukotriene B4 + NADPH ⇌ 20-COOH-10,11-dihydro-LTB4 + NADP+  (cytosol)
   Genes: CBR3 or CBR1
   MetaNetX MNXR103987

31. Prostaglandin G/H synthase
   Arachidonic acid + H+ + NADPH + 2 O2 → H2O + NADP+ + Prostaglandin H2  (cytosol)
   Genes: PTGS2 or PTGS1
   MetaNetX MNXR102588

32. Prostaglandin-H2 D-isomerase [Precursor], EC 5.3.99.2
   Prostaglandin H2 ⇌ Prostaglandin D2  (cytosol)
   Genes: PTGDS or HPGDS
   MetaNetX MNXR102533

33. RE3422
   Prostaglandin D2 ⇌ 15-deoxy-PGD2 + H2O  (cytosol)
   MetaNetX MNXR103895

34. (5Z, 13E)- (15S)-9Alpha, 11Alpha, 15-Trihydroxyprosta-5, 13-Dienoate:NADP+ 11-Oxidoreductase
   H+ + NADPH + Prostaglandin D2 ⇌ NADP+ + Prostaglandin F2alpha  (cytosol)
   Genes: AKR1C3

35. Formation of 15-Keto-Prostaglandin F2A
   NAD+ + Prostaglandin F2alpha ⇌ 15-Keto-Prostaglandin F2A + H+ + NADH  (cytosol)
   Genes: HPGD

36. HMR 1325
   NAD+ + Prostaglandin F2alpha → H+ + NADH + Prostaglandin H2  (cytosol)
   Genes: AKR1C3

37. Prostaglandin-F Synthase
   NADP+ + Prostaglandin F2alpha ⇌ H+ + NADPH + Prostaglandin H2  (cytosol)

38. Prostaglandin E synthase, EC 5.3.99.3
   Prostaglandin H2 → Prostaglandin E2  (cytosol)
   Genes: PTGES3 or PTGES2 or PTGES
   MetaNetX MNXR102534

39. Carbonyl reductase [NADPH] 1, EC 1.1.1.189
   H+ + NADPH + Prostaglandin E2 → NADP+ + Prostaglandin F2alpha  (cytosol)
   Genes: CBR1
   MetaNetX MNXR96490

40. RE2069
   Prostaglandin E2 ⇌ Prostaglandin-b2 + H2O  (cytosol)
   MetaNetX MNXR103603

41. Prostaglandin-A1 Delta-Isomerase
   Prostaglandin-c2 ⇌ Prostaglandin-b2  (cytosol)
   Rhea 50545, 50547; KEGG R05057; MetaNetX MNXR103970

42. HMR 1321
   Prostaglandin A2 + H2O ⇌ Prostaglandin E2  (cytosol)
   Genes: RPP14 or SCARF2

43. Thromboxane-A Synthase
   Prostaglandin H2 ⇌ Malonic dialdehyde + 12S-HHT + 2 H+  (cytosol)

44. HMR 1332
   Prostaglandin J2 + H2O ⇌ Prostaglandin D2  (cytosol)

45. RE2078
   Prostaglandin E2 ⇌ Prostaglandin A2 + H2O  (mitochondria)
   MetaNetX MNXR103605

46. Carbonyl Reductase (NADPH)
   Leukotriene B4(1-) + NAD+ ⇌ 12-oxo-leukotriene B4 + H+ + NADH  (peroxisome/glyoxysome)
   Genes: DHRS4
   MetaNetX MNXR103764

47. RE3430
   12-oxo-leukotriene B4 + H+ + NADH ⇌ 10,11-dihydro-12-oxo-LTB4 + NAD+  (peroxisome/glyoxysome)
   MetaNetX MNXR103898

48. Carbonyl Reductase (NADPH)
   10,11-dihydro-12-oxo-LTB4 + H+ + NADPH ⇌ 10,11-dihydro-12-epi-leukotriene B4 + NADP+  (peroxisome/glyoxysome)
   Genes: DHRS4
   MetaNetX MNXR103901

49. Arachidonate 5-Lipoxygenase
   O2 + Timnodonic acid C20:5, n-3 → 5-hydroperoxy-EPA  (cytosol)
   MetaNetX MNXR103921

50. RE3486
   5-hydroperoxy-EPA ⇌ Leukotriene A5 + H2O  (cytosol)
   MetaNetX MNXR103922

51. Leukotriene-A4 Hydrolase
   Leukotriene A5 + H2O ⇌ Leukotriene B5  (cytosol)
   MetaNetX MNXR103925

52. RE3493
   5-hydroperoxy-EPA + 2 H+ ⇌ 5-HEPE; 5-hydroxyeicosapentaenoate + H2O  (cytosol)
   MetaNetX MNXR103927

53. Prostaglandin-Endoperoxide Synthase
   O2 + Timnodonic acid C20:5, n-3 → 15(R)-hydroperoxy-EPE  (cytosol)
   MetaNetX MNXR103923

54. Carbonyl Reductase (NADPH)
   6-trans-leukotriene B4 + NADP+ ⇌ 5-oxo-6-trans-leukotriene B4 + H+ + NADPH  (cytosol)
   Genes: CBR3 or CBR1
   MetaNetX MNXR103868

55. RE3566
   Prostaglandin A2 ⇌ Prostaglandin-c2  (cytosol)
   Rhea 50542, 50540; KEGG R05056; MetaNetX MNXR103969

56. Prostaglandin-E Synthase
   Prostaglandin H1 ⇌ Prostaglandin E1  (cytosol)
   MetaNetX MNXR103985

57. RE3568
   Prostaglandin E1 ⇌ Prostaglandin A1(1-) + H2O  (cytosol)
   MetaNetX MNXR103971

58. RE3556, EC 5.3.3.9
   Prostaglandin A1(1-) ⇌ Prostaglandin C1(1-)  (cytosol)
   Rhea 10463, 10462; KEGG R04565; MetaNetX MNXR103960

59. Prostaglandin-A1 Delta-Isomerase
   Prostaglandin C1(1-) ⇌ Prostaglandin-b1  (cytosol)
   Rhea 50554, 50553; MetaNetX MNXR103968

60. Carbonyl Reductase (NADPH)
   H+ + W-carboxy leukotriene B4 + NADPH ⇌ 20-COOH-10,11-dihydro-LTB4 + NADP+  (peroxisome/glyoxysome)
   Genes: DHRS4
   MetaNetX MNXR103987

61. Formation of Thromboxane B2
   H2O + Thromboxane A2 ⇌ Thromboxane B2 cytosol  (cytosol)

62. NAD Dependent 11-Hydroxythromboxane B2 Dehydrogenase
   NAD+ + Thromboxane B2 cytosol → 11-dehydrothromboxane B2 + H+ + NADH  (cytosol)

63. HMR 1317
   11-dehydrothromboxane B2 + H+ + NADH ⇌ Thromboxane-b2 + NAD+  (cytosol)

64. Prostaglandin-Endoperoxide Synthase
   Arachidonic acid + 2 O2 → Prostaglandin-g2  (endoplasmic reticulum)
   Genes: PTGS2 or PTGS1

65. Prostaglandin-Endoperoxide Synthase
   Prostaglandin-g2 + 2 H+ → H2O + Prostaglandin H2  (endoplasmic reticulum)
   Genes: PTGS2 or PTGS1

66. Prostaglandin-H2 D-isomerase [Precursor], EC 5.3.99.2
   Prostaglandin H2 ⇌ Prostaglandin D2  (endoplasmic reticulum)
   Genes: PTGDS or HPGDS
   MetaNetX MNXR102533

67. RE3524
   Prostaglandin D2 ⇌ Delta12-Prostaglandin J2 + H2O  (endoplasmic reticulum)
   MetaNetX MNXR103947

68. RE3421
   Prostaglandin J2 ⇌ Delta12-Prostaglandin J2  (endoplasmic reticulum)
   KEGG R05058; MetaNetX MNXR103894

69. RE2079
   Prostaglandin D2 ⇌ Prostaglandin J2 + H2O  (endoplasmic reticulum)
   MetaNetX MNXR103606

70. Prostaglandin E synthase, EC 5.3.99.3
   Prostaglandin H2 ⇌ Prostaglandin E2  (endoplasmic reticulum)
   Genes: PTGES2 or PTGES2 or PTGES or PTGES2 or PTGES or PTGES2
   MetaNetX MNXR102534

71. Prostaglandin I2 synthase, EC 5.3.99.4
   Prostaglandin H2 ⇌ Prostaglandin I2  (endoplasmic reticulum)
   Genes: PTGIS
   MetaNetX MNXR102537

72. RE2958
   H2O + Prostaglandin I2 ⇌ 6-oxo-prostaglandin F1alpha  (endoplasmic reticulum)
   MetaNetX MNXR103762

73. Thromboxane-A synthase, EC 5.3.99.5
   Prostaglandin H2 → Thromboxane A2  (endoplasmic reticulum)
   Genes: TBXAS1
   MetaNetX MNXR104981

74. HMR 1315
   H2O + Thromboxane A2 ⇌ Thromboxane-b2  (endoplasmic reticulum)

75. HMR 1373
   Delta12-Prostaglandin J2 ⇌ Prostaglandin J2  (cytosol)

76. RE2080
   Prostaglandin J2 ⇌ 15-deoxy-prostaglandin J2 + H2O  (cytosol)
   MetaNetX MNXR103607

77. RE3423
   Delta12-Prostaglandin J2 ⇌ 15-deoxy-prostaglandin J2 + H2O  (cytosol)
   MetaNetX MNXR103896

78. Arachidonate 15-Lipoxygenase
   Dihomo-gamma-linolenic acid (n-6) + O2 → 15-hydroperoxyeicosa-8Z,11Z,13E-trienoate  (cytosol)
   Genes: ALOX15 or ALOX15B

79. RE3570
   15-hydroperoxyeicosa-8Z,11Z,13E-trienoate + 2 H+ ⇌ 15-hydroxy-(8Z,11Z,13E)-eicosatrienoate + H2O  (cytosol)
   MetaNetX MNXR103972

80. Carbonyl Reductase (NADPH)
   Leukotriene B4(1-) + NAD+ ⇌ 12-oxo-leukotriene B4 + H+ + NADH  (mitochondria)
   Genes: DHRS4
   MetaNetX MNXR103764

81. RE3430
   12-oxo-leukotriene B4 + H+ + NADH ⇌ 10,11-dihydro-12-oxo-LTB4 + NAD+  (mitochondria)
   MetaNetX MNXR103898

82. Carbonyl Reductase (NADPH)
   10,11-dihydro-12-oxo-LTB4 + H+ + NADPH ⇌ 10,11-dihydro-12-epi-leukotriene B4 + NADP+  (mitochondria)
   Genes: DHRS4
   MetaNetX MNXR103901

83. Alcohol Dehydrogenase
   W-hydroxyl leukotriene B4 + NAD+ ⇌ 20-oxo-leukotriene B4 + H+ + NADH  (mitochondria)
   Genes: ADHFE1
   MetaNetX MNXR103765

84. Aldehyde Dehydrogenase (NAD+)
   20-oxo-leukotriene B4 + H2O + NAD+ ⇌ 2 H+ + W-carboxy leukotriene B4 + NADH  (mitochondria)
   Genes: ALDH2 or ALDH1B1 or ALDH7A1
   MetaNetX MNXR103766

85. Carbonyl Reductase (NADPH)
   H+ + W-carboxy leukotriene B4 + NADPH ⇌ 20-COOH-10,11-dihydro-LTB4 + NADP+  (mitochondria)
   Genes: DHRS4
   MetaNetX MNXR103987

86. Aldehyde Dehydrogenase (NAD+)
   20-oxo-leukotriene B4 + H2O + NAD+ ⇌ 2 H+ + W-carboxy leukotriene B4 + NADH  (cytosol)
   Genes: ALDH9A1 or ALDH3A1
   MetaNetX MNXR103766

87. Prostaglandin-Endoperoxide Synthase
   O2 + Timnodonic acid C20:5, n-3 → 15(R)-hydroperoxy-EPE  (endoplasmic reticulum)
   Genes: PTGS1 or PTGS2
   MetaNetX MNXR103923

88. Prostaglandin-E Synthase
   PGH3 ⇌ Prostaglandin E3  (cytosol)
   Rhea 50455, 50452; MetaNetX MNXR103930

89. HMR 1318
   6-oxo-prostaglandin F1alpha ⇌ H2O + Prostaglandin I2  (cytosol)

90. Prostaglandin-Endoperoxide Synthase
   Dihomo-gamma-linolenic acid (n-6) + 2 O2 → Prostaglandin G1  (cytosol)
   Genes: PTGS2 or PTGS1

91. Cytochrome P450 4B1
   Arachidonic acid + H+ + NADPH + O2 → 12 hydroxy arachidonic acid + H2O + NADP+  (endoplasmic reticulum)
   Genes: CYP2F1
   MetaNetX MNXR102289

92. Cytochrome p450 4F12/4F2
   Arachidonic acid + H+ + NADPH + O2 → H2O + NADP+ + W-hydroxyl arachidonic acid  (endoplasmic reticulum)
   Genes: CYP4F12
   MetaNetX MNXR102290

93. Prostaglandin G/H synthase
   Arachidonic acid + H+ + NADPH + 2 O2 → H2O + NADP+ + Prostaglandin H2  (endoplasmic reticulum)
   Genes: PTGS2 or PTGS1
   MetaNetX MNXR102588

Subsystem: EICOSANOID METABOLISM